One subsystem of AGORA2 Bacillus thuringiensis serovar tochigiensis BGSC 4Y1, a genome-scale metabolic model of Bacillus thuringiensis serovar tochigiensis BGSC 4Y1, version 2.01: 9 reactions and 15 genes.

reaction | equation | compartment | EC | gene rule | PMID
Acetoacetyl Coenzyme A:Acetate Coa-Transferase | Acetoacetate + ATP + CoA → Acetoacetyl-CoA + AMP + Diphosphate | cytosol | 6.2.1.16 | (BTHUR0001_RS22455 or BTHUR0001_RS17125 or BTHUR0001_RS04160 or BTHUR0001_RS15555 or BTHUR0001_RS05510 or BTHUR0001_RS08710) and BTHUR0001_RS11970 | -
2-Oxobutanoate formate lyase | 2-Oxobutanoate + CoA → Formate + Propanoyl-CoA | cytosol | 2.3.1.54 | BTHUR0001_RS02320 | -
2-Methylcitrate Synthase | H2O + Oxaloacetate + Propanoyl-CoA → 2-methylcitrate(3-) + CoA + H+ | cytosol | 2.3.3.5 | BTHUR0001_RS10900 | -
2-methylcitrate dehydratase | 2-methylcitrate(3-) → (Z)-but-2-ene-1,2,3-tricarboxylate + H2O | cytosol | 4.2.1.79 | BTHUR0001_RS10895 | -
2-Methylisocitrate Dehydratase | (Z)-but-2-ene-1,2,3-tricarboxylate + H2O ⇌ (2S,3R)-3-hydroxybutane-1,2,3-tricarboxylate | cytosol | 4.2.1.99 | BTHUR0001_RS17065 | -
methylisocitrate lyase | (2S,3R)-3-hydroxybutane-1,2,3-tricarboxylate ⇌ Pyruvate + Succinate | cytosol | 4.1.3.30 | BTHUR0001_RS10890 | -
Phosphate acetyltransferase | phosphate + Propanoyl-CoA → CoA + Propanoyl phosphate | cytosol | 2.3.1.8 | BTHUR0001_RS26825 | -
Propionate kinase | ADP + Propanoyl phosphate ⇌ ATP + Propionate | cytosol | 2.7.2.1 | BTHUR0001_RS23020 | -
Acetate Coenzyme A Ligase (ADP-Forming) | ATP + CoA + Propionate → ADP + phosphate + Propanoyl-CoA | cytosol | 6.2.1.13 | BTHUR0001_RS23150 and unknown gene | -

Genes: BTHUR0001_RS22455, BTHUR0001_RS17125, BTHUR0001_RS04160, BTHUR0001_RS15555, BTHUR0001_RS05510, BTHUR0001_RS08710, BTHUR0001_RS11970, BTHUR0001_RS23150, BTHUR0001_RS10895, BTHUR0001_RS10890, BTHUR0001_RS10900, BTHUR0001_RS17065, BTHUR0001_RS02320, BTHUR0001_RS23020, BTHUR0001_RS26825

Subsystem: Propanoate metabolism